Chloroalkane and chloroalkene degradation in Christensenella minuta
Subsystem of 626937.26 (emmamglass/ProbioticsAndWomensHealth), a genome-scale metabolic model of Christensenella minuta. It holds 5 reactions and 15 genes.
The model file names no subsystems; reactions are grouped by the subsystem or pathway that their identifiers have in BiGG, VMH, KEGG or MetaCyc, so a group may be only a fragment of its pathway.
The model names genes by KEGG entries, such as gpi:GPICK_01070. These are probably homologs, not this organism's own genes.

- Ethyne + H2O + ATP + H+ + Reducedferredoxin <=> Ethylene + ADP + Phosphate + Oxidizedferredoxin in the cytosol. Reduced Ferredoxin:Acetylene Oxidoreductase (Atp-Hydrolysing) (EC 1.18.6.1), encoded by gpi:GPICK_01070 or cle:Clole_0452 or tmb:Thimo_3245 or rpx:Rpdx1_2420 or cmiu:B1H56_10540 or geo:Geob_2540.
- cis-3-Chloro-2-propene-1-ol + NAD <=> cis-3-Chloroallyl aldehyde + NADH + H+ in the cytosol. cis-3-Chloro-2-propene-1-ol:NAD+ oxidoreductase (EC 1.1.1.1), encoded by tma:TM0920 or gao:A2G06_10135 or bfr:BF1290 or asac:ATHSA_1473 or rho:RHOM_16595 or abut:Ami103574_05030.
- H2O + cis-3-Chloroallyl aldehyde => cis-3-Chloroacrylic acid + 3 H+ in the cytosol. rxn06890 (EC 1.2.1.3), encoded by cmiu:B1H56_02515 or cmiu:B1H56_02180.
- Formaldehyde + H2O + NAD <=> NADH + Formate + 2 H+ in the cytosol. Formaldehyde dehydrogenase (EC 1.2.1.46), encoded by malk:MalAC0309_0109.
- 2-Chloroethanal + H2O + NAD <=> Chloroacetic acid + NADH + 2 H+ in the cytosol. Chloroacetaldehyde:NAD+ oxidoreductase (EC 1.2.1.-, 1.2.1.3), encoded by cmiu:B1H56_02515 or cmiu:B1H56_02180.